KBase model GCF_000196255.1: Transport, Inner Membrane
Organism: Photobacterium profundum SS9
37 reactions and 74 genes.
The model file names no subsystems; reactions are grouped by the subsystem or pathway that their identifiers have in BiGG, VMH, KEGG or MetaCyc, so a group may be only a fragment of its pathway.

1. D-galactose transport via ABC system (rxn05162_c0)
   H2O [cytosol] + ATP [cytosol] + Galactose [extracellular space] => ADP [cytosol] + Phosphate [cytosol] + H+ [cytosol] + Galactose [cytosol]
   Genes: PBPR_RS27860 and PBPR_RS27870 and PBPR_RS27865

2. D-xylose transport via ABC system (rxn05167_c0)
   H2O [cytosol] + ATP [cytosol] + Xylose [extracellular space] => ADP [cytosol] + Phosphate [cytosol] + H+ [cytosol] + Xylose [cytosol]
   Genes: PBPR_RS02375 and PBPR_RS02380 and PBPR_RS02385

3. D-xylose transport in via proton symport (rxn05671_c0)
   H+ [extracellular space] + Xylose [extracellular space] <=> H+ [cytosol] + Xylose [cytosol]
   Genes: PBPR_RS02355

4. Cob(1)alamin transport via ABC system (rxn10147_c0), EC 3.6.3.33
   H2O [cytosol] + ATP [cytosol] + Cbl [extracellular space] => ADP [cytosol] + Phosphate [cytosol] + H+ [cytosol] + Cbl [cytosol]
   Genes: PBPR_RS10910 and PBPR_RS02735 and PBPR_RS17575 and PBPR_RS10905

5. D-glucosamine transport via PEP:Pyr PTS (rxn05569_c0)
   Phosphoenolpyruvate [cytosol] + GLUM [extracellular space] <=> Pyruvate [cytosol] + D-Glucosamine phosphate [cytosol]
   Genes: PBPR_RS04365

6. D-fructose transport via PEP:Pyr PTS (rxn05560_c0)
   Phosphoenolpyruvate [cytosol] + D-Fructose [extracellular space] <=> Pyruvate [cytosol] + D-fructose-1-phosphate [cytosol]
   Genes: PBPR_RS13820 and PBPR_RS08005 and PBPR_RS04365 and PBPR_RS13840 and PBPR_RS10430 and PBPR_RS08015

7. mannitol transport via PEP:Pyr PTS (rxn05617_c0)
   Phosphoenolpyruvate [cytosol] + D-Mannitol [extracellular space] <=> Pyruvate [cytosol] + D-mannitol-1-phosphate [cytosol]
   Genes: PBPR_RS20175 and PBPR_RS04365

8. maltose transport via PEP:Pyr PTS (rxn05607_c0)
   Phosphoenolpyruvate [cytosol] + Maltose [extracellular space] <=> Pyruvate [cytosol] + maltose-6-phosphate [cytosol]
   Genes: (PBPR_RS20430 and PBPR_RS11455) or PBPR_RS04365

9. sucrose transport via PEP:Pyr PTS (rxn05655_c0)
   Phosphoenolpyruvate [cytosol] + Sucrose [extracellular space] <=> Pyruvate [cytosol] + 6-Phosphosucrose [cytosol]
   Genes: PBPR_RS04365

10. Galactitol transport via PEP:Pyr PTS (rxn05567_c0)
   Phosphoenolpyruvate [cytosol] + Dulcose [extracellular space] <=> Pyruvate [cytosol] + Galactitol 1-phosphate [cytosol]
   Genes: PBPR_RS04365

11. N-Acetyl-D-glucosamine transport via PEP:Pyr PTS (rxn05485_c0)
   Phosphoenolpyruvate [cytosol] + N-Acetyl-D-glucosamine [extracellular space] <=> Pyruvate [cytosol] + N-Acetyl-D-glucosamine 6-phosphate [cytosol]
   Genes: PBPR_RS19665 and PBPR_RS05240 and PBPR_RS04365

12. arbutin transport via PEP:Pyr PTS (rxn05501_c0)
   Phosphoenolpyruvate [cytosol] + Ursin [extracellular space] <=> Pyruvate [cytosol] + Arbutin-6P [cytosol]
   Genes: PBPR_RS04365

13. D-sorbitol transport via PEP:Pyr PTS (rxn10184_c0)
   Phosphoenolpyruvate [cytosol] + Sorbitol [extracellular space] <=> Pyruvate [cytosol] + Sorbitol 6-phosphate [cytosol]
   Genes: PBPR_RS04365

14. D-mannose transport via PEP:Pyr PTS (rxn05610_c0)
   Phosphoenolpyruvate [cytosol] + D-Mannose [extracellular space] <=> Pyruvate [cytosol] + D-mannose-6-phosphate [cytosol]
   Genes: PBPR_RS04365

15. D-glucose transport via PEP:Pyr PTS (rxn05226_c0)
   D-Glucose [extracellular space] + Phosphoenolpyruvate [cytosol] <=> Pyruvate [cytosol] + D-glucose-6-phosphate [cytosol]
   Genes: (PBPR_RS06095 and PBPR_RS08950 and PBPR_RS26425 and PBPR_RS04360) or (PBPR_RS08950 and PBPR_RS04365 and PBPR_RS26425 and PBPR_RS04360 and PBPR_RS06095)

16. trehalose transport via PEP:Pyr PTS (rxn02005_c0)
   Phosphoenolpyruvate [cytosol] + TRHL [extracellular space] <=> Pyruvate [cytosol] + Trehalose 6-phosphate [cytosol]
   Genes: PBPR_RS06205 and PBPR_RS04365

17. Na+/glutamate symport (rxn05298_c0)
   L-Glutamate [extracellular space] + Na+ [extracellular space] <=> L-Glutamate [cytosol] + Na+ [cytosol]
   Genes: (PBPR_RS12670 and PBPR_RS02915 and PBPR_RS07540 and PBPR_RS05910) or PBPR_RS10600

18. nonpolar-amino-acid-transporting ATPase (rxn05219_c0), EC 3.6.3.22
   H2O [cytosol] + ATP [cytosol] + L-Methionine [extracellular space] => ADP [cytosol] + Phosphate [cytosol] + L-Methionine [cytosol] + H+ [cytosol]
   Genes: PBPR_RS14965 and PBPR_RS14960

19. ATP phosphohydrolase (polar-amino-acid-importing) (rxn05164_c0), EC 3.6.3.21
   H2O [cytosol] + ATP [cytosol] + L-Histidine [extracellular space] => ADP [cytosol] + Phosphate [cytosol] + H+ [cytosol] + L-Histidine [cytosol]
   Genes: PBPR_RS13940

20. spermidine transport via ABC system (rxn05175_c0), EC 3.6.3.31
   H2O [cytosol] + ATP [cytosol] + Spermidine [extracellular space] => ADP [cytosol] + Phosphate [cytosol] + H+ [cytosol] + Spermidine [cytosol]
   Genes: PBPR_RS09420 and PBPR_RS19250 and PBPR_RS09415 and PBPR_RS09425 and PBPR_RS09430 and PBPR_RS09435

21. Pantothenate sodium symporter (rxn10180_c0)
   PAN [extracellular space] + Na+ [extracellular space] <=> PAN [cytosol] + Na+ [cytosol]
   Genes: PBPR_RS17295

22. D-methionine transport via ABC system (rxn05183_c0), EC 7.4.2.j
   H2O [cytosol] + ATP [cytosol] + D-Methionine [extracellular space] => ADP [cytosol] + Phosphate [cytosol] + H+ [cytosol] + D-Methionine [cytosol]
   Genes: PBPR_RS14960 and PBPR_RS14965

23. ATP phosphohydrolase (polar-amino-acid-importing) (rxn05151_c0), EC 3.6.3.21
   H2O [cytosol] + ATP [cytosol] + L-Lysine [extracellular space] => ADP [cytosol] + Phosphate [cytosol] + L-Lysine [cytosol] + H+ [cytosol]
   Genes: PBPR_RS13950 and PBPR_RS24095

24. putrescine transport via ABC system (rxn05163_c0), EC 3.6.3.31
   H2O [cytosol] + ATP [cytosol] + Putrescine [extracellular space] => ADP [cytosol] + Phosphate [cytosol] + H+ [cytosol] + Putrescine [cytosol]
   Genes: PBPR_RS09420 and PBPR_RS19250 and PBPR_RS09415 and PBPR_RS09425 and PBPR_RS09430 and PBPR_RS09435

25. 3-phenylpropionate transport via proton symport, reversible (rxn10133_c0)
   H+ [extracellular space] + Phenylpropanoate [extracellular space] <=> H+ [cytosol] + Phenylpropanoate [cytosol]
   Genes: PBPR_RS17255

26. ATP phosphohydrolase (disaccharide-importing) (rxn05608_c0), EC 3.6.3.18
   H2O [cytosol] + ATP [cytosol] + Amylotriose [extracellular space] => ADP [cytosol] + Phosphate [cytosol] + H+ [cytosol] + Amylotriose [cytosol]
   Genes: (PBPR_RS20430 and PBPR_RS11455) or (PBPR_RS20485 and PBPR_RS22015 and PBPR_RS20490 and PBPR_RS22000 and PBPR_RS22005 and PBPR_RS20445 and PBPR_RS20475 and PBPR_RS22010 and PBPR_RS07330 and PBPR_RS20480)

27. Maltose-ABC transport (rxn05170_c0), EC 3.6.3.18, 3.6.3.19, 3.A.1.1.-
   H2O [cytosol] + ATP [cytosol] + Maltose [extracellular space] => ADP [cytosol] + Phosphate [cytosol] + H+ [cytosol] + Maltose [cytosol]
   Genes: (PBPR_RS20430 and PBPR_RS11455) or (PBPR_RS22000 and PBPR_RS20475) or (PBPR_RS20485 and PBPR_RS22015 and PBPR_RS20490 and PBPR_RS22005 and PBPR_RS20445 and PBPR_RS22010 and PBPR_RS07330 and PBPR_RS20480)

28. Glycine betaine transport via ABC system (rxn05181_c0), EC 3.A.1.12.-
   H2O [cytosol] + ATP [cytosol] + BET [extracellular space] => ADP [cytosol] + Phosphate [cytosol] + H+ [cytosol] + BET [cytosol]
   Genes: (PBPR_RS27440 and PBPR_RS27210) or PBPR_RS27220

29. formate transport in via proton symport (rxn05559_c0)
   Formate [extracellular space] + H+ [extracellular space] <=> Formate [cytosol] + H+ [cytosol]
   Genes: PBPR_RS14080 and PBPR_RS14280

30. nonpolar-amino-acid-transporting ATPase (rxn05165_c0), EC 3.6.3.22
   H2O [cytosol] + ATP [cytosol] + L-Proline [extracellular space] => ADP [cytosol] + Phosphate [cytosol] + H+ [cytosol] + L-Proline [cytosol]
   Genes: (PBPR_RS27440 and PBPR_RS27210) or PBPR_RS27220

31. ATP phosphohydrolase (polar-amino-acid-importing) (rxn05154_c0), EC 3.6.3.21, 3.A.1.3.-
   H2O [cytosol] + ATP [cytosol] + L-Arginine [extracellular space] => ADP [cytosol] + Phosphate [cytosol] + L-Arginine [cytosol] + H+ [cytosol]
   Genes: PBPR_RS10530 or PBPR_RS10520 or PBPR_RS10535

32. arginine/ornithine antiporter (rxn10131_c0)
   L-Arginine [extracellular space] + Ornithine [cytosol] <=> L-Arginine [cytosol] + Ornithine [extracellular space]
   Genes: PBPR_RS02450 and PBPR_RS22285 and PBPR_RS08025

33. ornithine transport via ABC system (rxn05156_c0), EC 3.6.3.21
   H2O [cytosol] + ATP [cytosol] + Ornithine [extracellular space] => ADP [cytosol] + Phosphate [cytosol] + Ornithine [cytosol] + H+ [cytosol]
   Genes: PBPR_RS13950 and PBPR_RS24095

34. monosaccharide-transporting ATPase (rxn05160_c0), EC 3.6.3.17
   H2O [cytosol] + ATP [cytosol] + D-Ribose [extracellular space] => ADP [cytosol] + Phosphate [cytosol] + H+ [cytosol] + D-Ribose [cytosol]
   Genes: PBPR_RS26315 and PBPR_RS18435 and PBPR_RS26305 and PBPR_RS26300 and PBPR_RS26310

35. maltohexaose transport via ABC system (rxn10174_c0)
   H2O [cytosol] + ATP [cytosol] + Maltohexaose [extracellular space] => ADP [cytosol] + Phosphate [cytosol] + H+ [cytosol] + Maltohexaose [cytosol]
   Genes: (PBPR_RS20430 and PBPR_RS11455) or (PBPR_RS22010 and PBPR_RS20485) or (PBPR_RS20490 and PBPR_RS22005) or (PBPR_RS22000 and PBPR_RS20475) or (PBPR_RS20445 and PBPR_RS07330 and PBPR_RS20480 and PBPR_RS22015)

36. thiamine transport via ABC system (rxn05177_c0), EC 7.6.2.p
   H2O [cytosol] + ATP [cytosol] + Thiamin [extracellular space] => ADP [cytosol] + Phosphate [cytosol] + H+ [cytosol] + Thiamin [cytosol]
   Genes: PBPR_RS02120 and PBPR_RS02125 and PBPR_RS02115

37. manganese transport in via proton symport (rxn05618_c0), EC 2.A.55.-.-
   Mn2+ [extracellular space] + H+ [extracellular space] => Mn2+ [cytosol] + H+ [cytosol]